# Biosynthesis of cofactors - Nocardioides okcheonensis
KEGG pathway noq01240
Organism: Nocardioides okcheonensis (Prokaryotes > Bacteria > Actinomycetota > Nocardioides)
Projected from a reference pathway through KEGG orthologs, so not all of it need apply to this organism.
Class: Pathway map

[Heme biosynthesis, bacteria, glutamyl-tRNA => coproporphyrin III => heme (module M00926, complete in this genome)]
1) L-Glutamyl-tRNA(Glu) => (S)-4-Amino-5-oxopentanoate. L-Glutamyl-tRNA(Glu) + NADPH + H+ <=> (S)-4-Amino-5-oxopentanoate + tRNA(Glu) + NADP+ (R04109, EC 1.2.1.70). Catalysed by glutamyl-tRNA reductase: LN652_15995.
2) (S)-4-Amino-5-oxopentanoate => 5-Aminolevulinate. 5-Aminolevulinate <=> (S)-4-Amino-5-oxopentanoate (R02272, EC 5.4.3.8). Catalysed by glutamate-1-semialdehyde 2,1-aminomutase: hemL (LN652_16020), LN652_17235.
3) 5-Aminolevulinate => Porphobilinogen. 2 5-Aminolevulinate <=> Porphobilinogen + 2 H2O (R00036, EC 4.2.1.24). Catalysed by porphobilinogen synthase: hemB (LN652_16010).
4) Porphobilinogen => Hydroxymethylbilane. 4 Porphobilinogen + H2O <=> Hydroxymethylbilane + 4 Ammonia (R00084, EC 2.5.1.61). Catalysed by hydroxymethylbilane synthase: hemC (LN652_16000).
5) Hydroxymethylbilane => Uroporphyrinogen III. Hydroxymethylbilane <=> Uroporphyrinogen III + H2O (R03165, EC 4.2.1.75). Catalysed by uroporphyrinogen III methyltransferase / synthase: LN652_16005.
6) Uroporphyrinogen III => Coproporphyrinogen III. Uroporphyrinogen III <=> Coproporphyrinogen III + 4 CO2 (R03197, EC 4.1.1.37). Catalysed by uroporphyrinogen decarboxylase: hemE (LN652_09210).
7) Coproporphyrinogen III => Coproporphyrin III. Coproporphyrinogen III + 3 Oxygen <=> Coproporphyrin III + 3 Hydrogen peroxide (R04178, EC 1.3.3.15). Catalysed by protoporphyrinogen/coproporphyrinogen III oxidase: hemG (LN652_09155).
8) Coproporphyrin III => Fe-coproporphyrin III. Fe-coproporphyrin III + 2 H+ <=> Coproporphyrin III + Fe2+ (R11329, EC 4.99.1.9). Catalysed by protoporphyrin/coproporphyrin ferrochelatase: LN652_01420.
9) Fe-coproporphyrin III => Heme. Fe-coproporphyrin III + 2 Hydrogen peroxide <=> Heme + 2 CO2 + 4 H2O (R11522, EC 1.3.98.5). Catalysed by hydrogen peroxide-dependent heme synthase: LN652_09150.

[Siroheme biosynthesis, glutamyl-tRNA => siroheme (module M00846, complete in this genome)]
1) L-Glutamyl-tRNA(Glu) => (S)-4-Amino-5-oxopentanoate. Reaction R04109 (LN652_15995), as in step 1 of module M00926.
2) (S)-4-Amino-5-oxopentanoate => 5-Aminolevulinate. Reaction R02272 (hemL, LN652_17235), as in step 2 of module M00926.
3) 5-Aminolevulinate => Porphobilinogen. Reaction R00036 (hemB), as in step 3 of module M00926.
4) Porphobilinogen => Hydroxymethylbilane. Reaction R00084 (hemC), as in step 4 of module M00926.
5) Hydroxymethylbilane => Uroporphyrinogen III. Reaction R03165 (LN652_16005), as in step 5 of module M00926.
6) Uroporphyrinogen III => Precorrin 2. 2 S-Adenosyl-L-methionine + Uroporphyrinogen III <=> 2 S-Adenosyl-L-homocysteine + Precorrin 2 (R03194, EC 2.1.1.107). Catalysed by uroporphyrin-III C-methyltransferase / precorrin-2 dehydrogenase / sirohydrochlorin ferrochelatase: cobA (LN652_03655); uroporphyrinogen III methyltransferase / synthase: LN652_16005.
7) Precorrin 2 => Sirohydrochlorin. Precorrin 2 + NAD+ <=> Sirohydrochlorin + NADH + H+ (R03947, EC 1.3.1.76). Catalysed by uroporphyrin-III C-methyltransferase / precorrin-2 dehydrogenase / sirohydrochlorin ferrochelatase: cobA.
8) Sirohydrochlorin => Siroheme. Siroheme + 2 H+ <=> Fe2+ + Sirohydrochlorin (R02864, EC 4.99.1.4). Catalysed by uroporphyrin-III C-methyltransferase / precorrin-2 dehydrogenase / sirohydrochlorin ferrochelatase: cobA.

[Tetrahydrofolate biosynthesis, GTP => THF (module M00126, complete in this genome)]
1) GTP => Formamidopyrimidine nucleoside triphosphate. GTP + H2O <=> Formamidopyrimidine nucleoside triphosphate (R00428, EC 3.5.4.16). Catalysed by GTP cyclohydrolase IA: folE (LN652_15700).
2) Formamidopyrimidine nucleoside triphosphate => 2,5-Diaminopyrimidine nucleoside triphosphate. Formamidopyrimidine nucleoside triphosphate + H2O <=> 2,5-Diaminopyrimidine nucleoside triphosphate + Formate (R05046, EC 3.5.4.16). Catalysed by GTP cyclohydrolase IA: folE.
3) 2,5-Diaminopyrimidine nucleoside triphosphate <=> 2,5-Diamino-6-(5'-triphosphoryl-3',4'-trihydroxy-2'-oxopentyl)-amino-4-oxopyrimidine (R05048, EC 3.5.4.16). Catalysed by GTP cyclohydrolase IA: folE.
4) 2,5-Diamino-6-(5'-triphosphoryl-3',4'-trihydroxy-2'-oxopentyl)-amino-4-oxopyrimidine => 7,8-Dihydroneopterin 3'-triphosphate. 7,8-Dihydroneopterin 3'-triphosphate + H2O <=> 2,5-Diamino-6-(5'-triphosphoryl-3',4'-trihydroxy-2'-oxopentyl)-amino-4-oxopyrimidine (R04639, EC 3.5.4.16). Catalysed by GTP cyclohydrolase IA: folE.
5) 7,8-Dihydroneopterin 3'-triphosphate => Dihydroneopterin phosphate. Reaction R04638. No gene is listed for this step.
6) Dihydroneopterin phosphate => 7,8-Dihydroneopterin. Reaction R04621. No gene is listed for this step.
  Alternative to steps 5-6: 7,8-Dihydroneopterin 3'-triphosphate => 7,8-Dihydroneopterin. 7,8-Dihydroneopterin 3'-triphosphate + 3 H2O <=> 7,8-Dihydroneopterin + 3 Orthophosphate (R04620, EC 3.1.3.1). Catalysed by alkaline phosphatase D: LN652_00400, LN652_06490, LN652_06530.
7) 7,8-Dihydroneopterin => 6-(Hydroxymethyl)-7,8-dihydropterin. 7,8-Dihydroneopterin <=> Glycolaldehyde + 6-(Hydroxymethyl)-7,8-dihydropterin (R03504, EC 4.1.2.25). Catalysed by 7,8-dihydroneopterin aldolase/epimerase/oxygenase: folB (LN652_15710).
8) 6-(Hydroxymethyl)-7,8-dihydropterin => 6-Hydroxymethyl-7,8-dihydropterin diphosphate. ATP + 6-(Hydroxymethyl)-7,8-dihydropterin <=> AMP + 6-Hydroxymethyl-7,8-dihydropterin diphosphate (R03503, EC 2.7.6.3). Catalysed by 2-amino-4-hydroxy-6-hydroxymethyldihydropteridine diphosphokinase: folK (LN652_15715).
9) From the product of step 7: 6-(Hydroxymethyl)-7,8-dihydropterin => Dihydropteroate. 6-(Hydroxymethyl)-7,8-dihydropterin + 4-Aminobenzoate <=> Dihydropteroate + H2O (R03066, EC 2.5.1.15). Catalysed by dihydropteroate synthase: LN652_10415, folP (LN652_15705).
10) From the product of step 8: 6-Hydroxymethyl-7,8-dihydropterin diphosphate => Dihydropteroate. 6-Hydroxymethyl-7,8-dihydropterin diphosphate + 4-Aminobenzoate <=> Diphosphate + Dihydropteroate (R03067, EC 2.5.1.15). Catalysed by dihydropteroate synthase: LN652_10415, folP.
11) Dihydropteroate => Dihydrofolate. ATP + Dihydropteroate + L-Glutamate <=> ADP + Orthophosphate + Dihydrofolate (R02237, EC 6.3.2.12, 6.3.2.17). Catalysed by dihydrofolate synthase / folylpolyglutamate synthase: LN652_06895.
12) Dihydrofolate <=> Tetrahydrofolate. Tetrahydrofolate + NAD+ <=> Dihydrofolate + NADH + H+ (R00936, EC 1.5.1.3). Catalysed by dihydrofolate reductase: LN652_00545. Alternatively: Tetrahydrofolate + NADP+ <=> Dihydrofolate + NADPH + H+ (R00939, EC 1.5.1.3). Catalysed by dihydrofolate reductase: LN652_00545.

[Pyrimidine ribonucleotide biosynthesis, UMP => UDP/UTP,CDP/CTP (module M00052, complete in this genome)]
1) UMP <=> UDP. ATP + UMP <=> ADP + UDP (R00158, EC 2.7.4.22). Catalysed by uridylate kinase: pyrH (LN652_05765).
2) UDP <=> UTP. ATP + UDP <=> ADP + UTP (R00156, EC 2.7.4.6). Catalysed by nucleoside-diphosphate kinase: ndk (LN652_06880).
3) UTP => CTP. ATP + UTP + Ammonia <=> ADP + Orthophosphate + CTP (R00571, EC 6.3.4.2). Catalysed by CTP synthase: LN652_03260. Alternatively: ATP + UTP + L-Glutamine + H2O <=> ADP + Orthophosphate + CTP + L-Glutamate (R00573, EC 6.3.4.2). Catalysed by CTP synthase: LN652_03260.
4) CTP <=> CDP. ATP + CDP <=> ADP + CTP (R00570, EC 2.7.4.6). Catalysed by nucleoside-diphosphate kinase: ndk.

[NAD biosynthesis, aspartate => quinolinate => NAD (module M00115, complete in this genome)]
1) L-Aspartate => Iminoaspartate. L-Aspartate + Oxygen <=> Iminoaspartate + Hydrogen peroxide (R00481, EC 1.4.3.16). Catalysed by L-aspartate oxidase: LN652_15810.
2) Iminoaspartate => Quinolinate. Quinolinate + 2 H2O + Orthophosphate <=> Iminoaspartate + Glycerone phosphate (R04292, EC 2.5.1.72). Catalysed by quinolinate synthase: nadA (LN652_05375).
3) Quinolinate => Nicotinate D-ribonucleotide. Nicotinate D-ribonucleotide + Diphosphate + CO2 <=> Quinolinate + 5-Phospho-alpha-D-ribose 1-diphosphate (R03348, EC 2.4.2.19). Catalysed by nicotinate-nucleotide pyrophosphorylase (carboxylating): nadC (LN652_15815).
4) Nicotinate D-ribonucleotide => Deamino-NAD+. ATP + Nicotinate D-ribonucleotide <=> Diphosphate + Deamino-NAD+ (R03005, EC 2.7.7.18). Catalysed by nicotinate-nucleotide adenylyltransferase: nadD (LN652_20380).
5) Deamino-NAD+ => NAD+. ATP + Deamino-NAD+ + L-Glutamine + H2O <=> AMP + Diphosphate + NAD+ + L-Glutamate (R00257, EC 6.3.5.1). Catalysed by NAD+ synthase (glutamine-hydrolysing): LN652_21240.

[Pantothenate biosynthesis, valine/L-aspartate => pantothenate (module M00119, complete in this genome)]
1) L-Valine <=> 3-Methyl-2-oxobutanoic acid. L-Valine + 2-Oxoglutarate <=> 3-Methyl-2-oxobutanoic acid + L-Glutamate (R01214, EC 2.6.1.42). Catalysed by branched-chain amino acid aminotransferase: LN652_01010, LN652_06345.
2) 3-Methyl-2-oxobutanoic acid => 2-Dehydropantoate. 5,10-Methylenetetrahydrofolate + 3-Methyl-2-oxobutanoic acid + H2O <=> Tetrahydrofolate + 2-Dehydropantoate (R01226, EC 2.1.2.11). Catalysed by 3-methyl-2-oxobutanoate hydroxymethyltransferase: panB (LN652_21205).
3) 2-Dehydropantoate => (R)-Pantoate. (R)-Pantoate + NADP+ <=> 2-Dehydropantoate + NADPH + H+ (R02472, EC 1.1.1.169). Catalysed by 2-dehydropantoate 2-reductase: LN652_17495.
4) New starting compound: L-Aspartate => beta-Alanine. L-Aspartate <=> beta-Alanine + CO2 (R00489, EC 4.1.1.11). Catalysed by aspartate 1-decarboxylase: LN652_15805.
5) (R)-Pantoate + beta-Alanine => Pantothenate. ATP + (R)-Pantoate + beta-Alanine <=> AMP + Diphosphate + Pantothenate (R02473, EC 6.3.2.1). Catalysed by pantoate--beta-alanine ligase: panC (LN652_15800).

[Coenzyme A biosynthesis, pantothenate => CoA (module M00120, complete in this genome)]
1) Pantothenate => D-4'-Phosphopantothenate. ATP + Pantothenate <=> ADP + D-4'-Phosphopantothenate (R03018, EC 2.7.1.33). Catalysed by type I pantothenate kinase: coaA (LN652_17670); type III pantothenate kinase: LN652_15820.
2) D-4'-Phosphopantothenate => (R)-4'-Phosphopantothenoyl-L-cysteine. CTP + D-4'-Phosphopantothenate + L-Cysteine <=> CMP + Diphosphate + (R)-4'-Phosphopantothenoyl-L-cysteine (R04231, EC 6.3.2.5). Catalysed by phosphopantothenoylcysteine decarboxylase / phosphopantothenate---cysteine ligase: coaBC (LN652_01730).
3) (R)-4'-Phosphopantothenoyl-L-cysteine => Pantetheine 4'-phosphate. (R)-4'-Phosphopantothenoyl-L-cysteine <=> Pantetheine 4'-phosphate + CO2 (R03269, EC 4.1.1.36). Catalysed by phosphopantothenoylcysteine decarboxylase / phosphopantothenate---cysteine ligase: coaBC.
4) Pantetheine 4'-phosphate => Dephospho-CoA. ATP + Pantetheine 4'-phosphate <=> Diphosphate + Dephospho-CoA (R03035, EC 2.7.7.3). Catalysed by pantetheine-phosphate adenylyltransferase: coaD (LN652_05985).
5) Dephospho-CoA => CoA. ATP + Dephospho-CoA <=> ADP + CoA (R00130, EC 2.7.1.24). Catalysed by dephospho-CoA kinase: coaE (LN652_01245).

[Adenine ribonucleotide biosynthesis, IMP => ADP,ATP (module M00049, complete in this genome)]
1) IMP => N6-(1,2-Dicarboxyethyl)-AMP. GTP + IMP + L-Aspartate <=> GDP + Orthophosphate + N6-(1,2-Dicarboxyethyl)-AMP (R01135, EC 6.3.4.4). Catalysed by adenylosuccinate synthase: LN652_11095.
2) N6-(1,2-Dicarboxyethyl)-AMP => AMP. N6-(1,2-Dicarboxyethyl)-AMP <=> Fumarate + AMP (R01083, EC 4.3.2.2). Catalysed by adenylosuccinate lyase: purB (LN652_11085).
3) AMP => ADP. ATP + AMP <=> 2 ADP (R00127, EC 2.7.4.3). Catalysed by adenylate kinase: LN652_17415.
4) ADP => ATP. ATP + NDP <=> ADP + Nucleoside triphosphate (R00331, EC 2.7.4.6). Catalysed by nucleoside-diphosphate kinase: ndk.

[C1-unit interconversion, prokaryotes (module M00140, complete in this genome)]
1) Tetrahydrofolate => 5,10-Methylenetetrahydrofolate. 5,10-Methylenetetrahydrofolate + Glycine + H2O <=> Tetrahydrofolate + L-Serine (R00945, EC 2.1.2.1). Catalysed by glycine hydroxymethyltransferase: LN652_00890.
2) 5,10-Methylenetetrahydrofolate <=> 5,10-Methenyltetrahydrofolate. 5,10-Methylenetetrahydrofolate + NADP+ <=> 5,10-Methenyltetrahydrofolate + NADPH (R01220, EC 1.5.1.5). Catalysed by methylenetetrahydrofolate dehydrogenase (NADP+) / methenyltetrahydrofolate cyclohydrolase: LN652_18130.
3) 5,10-Methenyltetrahydrofolate <=> 10-Formyltetrahydrofolate. 5,10-Methenyltetrahydrofolate + H2O <=> 10-Formyltetrahydrofolate + H+ (R01655, EC 3.5.4.9). Catalysed by methylenetetrahydrofolate dehydrogenase (NADP+) / methenyltetrahydrofolate cyclohydrolase: LN652_18130.
4) 10-Formyltetrahydrofolate => Tetrahydrofolate. Tetrahydrofolate + Formate + ATP <=> ADP + Orthophosphate + 10-Formyltetrahydrofolate (R00943, EC 6.3.4.3). Catalysed by formate--tetrahydrofolate ligase: LN652_16540.

[Lipoic acid biosynthesis, plants and bacteria, octanoyl-ACP => dihydrolipoyl-E2/H (module M00881, complete in this genome)]
1) Octanoyl-[acp] => [Lipoyl-carrier protein E2]-N6-octanoyl-L-lysine. Octanoyl-[acp] + Lipoyl-carrier protein E2 <=> [Lipoyl-carrier protein E2]-N6-octanoyl-L-lysine + Acyl-carrier protein (R12427, EC 2.3.1.181). Catalysed by lipoyl(octanoyl) transferase: lipB (LN652_00480).
2) [Lipoyl-carrier protein E2]-N6-octanoyl-L-lysine => Enzyme N6-(dihydrolipoyl)lysine. [Lipoyl-carrier protein E2]-N6-octanoyl-L-lysine + [Fe-S] cluster scaffold protein carrying a [4Fe-4S]2+ cluster + 2 S-Adenosyl-L-methionine + 2 Reduced [2Fe-2S] ferredoxin + 8 H+ <=> Enzyme N6-(dihydrolipoyl)lysine + [Fe-S] cluster scaffold protein + 2 Hydrogen sulfide + 4 Fe2+ + 2 L-Methionine + 2 5'-Deoxyadenosine + 2 Oxidized [2Fe-2S] ferredoxin (R12423, EC 2.8.1.8). Catalysed by lipoyl synthase: lipA (LN652_00450).
3) From the substrate of step 1: Octanoyl-[acp] => [Glycine cleavage system H]-N6-octanoyl-L-lysine. Octanoyl-[acp] + Glycine cleavage system H <=> [Glycine cleavage system H]-N6-octanoyl-L-lysine + Acyl-carrier protein (R12428, EC 2.3.1.181). Catalysed by lipoyl(octanoyl) transferase: lipB.
4) [Glycine cleavage system H]-N6-octanoyl-L-lysine => Dihydrolipoylprotein. [Glycine cleavage system H]-N6-octanoyl-L-lysine + [Fe-S] cluster scaffold protein carrying a [4Fe-4S]2+ cluster + 2 S-Adenosyl-L-methionine + 2 Reduced [2Fe-2S] ferredoxin + 8 H+ <=> Dihydrolipoylprotein + [Fe-S] cluster scaffold protein + 2 Hydrogen sulfide + 4 Fe2+ + 2 L-Methionine + 2 5'-Deoxyadenosine + 2 Oxidized [2Fe-2S] ferredoxin (R12424, EC 2.8.1.8). Catalysed by lipoyl synthase: lipA.

[Heme biosynthesis, plants and bacteria, glutamate => heme (module M00121, partly present)]
1) L-Glutamate => L-Glutamyl-tRNA(Glu). tRNA(Glu) + L-Glutamate + ATP <=> L-Glutamyl-tRNA(Glu) + Diphosphate + AMP (R05578, EC 6.1.1.17). Catalysed by glutamyl-tRNA synthetase: gltX (LN652_06185).
2) L-Glutamyl-tRNA(Glu) => (S)-4-Amino-5-oxopentanoate. Reaction R04109 (LN652_15995), as in step 1 of module M00926.
3) (S)-4-Amino-5-oxopentanoate => 5-Aminolevulinate. Reaction R02272 (hemL, LN652_17235), as in step 2 of module M00926.
4) 5-Aminolevulinate => Porphobilinogen. Reaction R00036 (hemB), as in step 3 of module M00926.
5) Porphobilinogen => Hydroxymethylbilane. Reaction R00084 (hemC), as in step 4 of module M00926.
6) Hydroxymethylbilane => Uroporphyrinogen III. Reaction R03165 (LN652_16005), as in step 5 of module M00926.
7) Uroporphyrinogen III => Coproporphyrinogen III. Reaction R03197 (hemE), as in step 6 of module M00926.
8) Coproporphyrinogen III => Protoporphyrinogen IX. Reaction R03220 or R06895. No gene is listed for this step.
9) Protoporphyrinogen IX => Protoporphyrin. Protoporphyrinogen IX + 3 Oxygen <=> Protoporphyrin + 3 Hydrogen peroxide (R03222, EC 1.3.3.4). Catalysed by protoporphyrinogen/coproporphyrinogen III oxidase: hemG.
10) Protoporphyrin => Heme. Protoporphyrin + Fe2+ <=> Heme + 2 H+ (R00310, EC 4.98.1.1). Catalysed by protoporphyrin/coproporphyrin ferrochelatase: LN652_01420.

[Riboflavin biosynthesis, plants and bacteria, GTP => riboflavin/FMN/FAD (module M00125, partly present)]
1) GTP => 2,5-Diamino-6-(5-phospho-D-ribosylamino)pyrimidin-4(3H)-one. GTP + 4 H2O <=> Formate + 2,5-Diamino-6-(5-phospho-D-ribosylamino)pyrimidin-4(3H)-one + 2 Orthophosphate (R00425, EC 3.5.4.25). Catalysed by GTP cyclohydrolase II: LN652_21040; 3,4-dihydroxy 2-butanone 4-phosphate synthase / GTP cyclohydrolase II: LN652_03495.
2) 2,5-Diamino-6-(5-phospho-D-ribosylamino)pyrimidin-4(3H)-one => 5-Amino-6-(5'-phosphoribosylamino)uracil. 2,5-Diamino-6-(5-phospho-D-ribosylamino)pyrimidin-4(3H)-one + H2O <=> 5-Amino-6-(5'-phosphoribosylamino)uracil + Ammonia (R03459, EC 3.5.4.26). Catalysed by diaminohydroxyphosphoribosylaminopyrimidine deaminase / 5-amino-6-(5-phosphoribosylamino)uracil reductase: ribD (LN652_03510).
3) 5-Amino-6-(5'-phosphoribosylamino)uracil => 5-Amino-6-(5'-phospho-D-ribitylamino)uracil. 5-Amino-6-(5'-phospho-D-ribitylamino)uracil + NADP+ <=> 5-Amino-6-(5'-phosphoribosylamino)uracil + NADPH + H+ (R03458, EC 1.1.1.193). Catalysed by diaminohydroxyphosphoribosylaminopyrimidine deaminase / 5-amino-6-(5-phosphoribosylamino)uracil reductase: ribD.
4) 5-Amino-6-(5'-phospho-D-ribitylamino)uracil => 5-Amino-6-(1-D-ribitylamino)uracil. Reaction R07280. No gene is listed for this step.
5) New starting compound: D-Ribulose 5-phosphate => L-3,4-Dihydroxybutan-2-one 4-phosphate. D-Ribulose 5-phosphate <=> L-3,4-Dihydroxybutan-2-one 4-phosphate + Formate (R07281, EC 4.1.99.12). Catalysed by 3,4-dihydroxy 2-butanone 4-phosphate synthase / GTP cyclohydrolase II: LN652_03495.
6) 5-Amino-6-(1-D-ribitylamino)uracil + L-3,4-Dihydroxybutan-2-one 4-phosphate => 6,7-Dimethyl-8-(D-ribityl)lumazine. 5-Amino-6-(1-D-ribitylamino)uracil + L-3,4-Dihydroxybutan-2-one 4-phosphate <=> 6,7-Dimethyl-8-(D-ribityl)lumazine + 2 H2O + Orthophosphate (R04457, EC 2.5.1.78). Catalysed by 6,7-dimethyl-8-ribityllumazine synthase: ribH (LN652_03490).
7) 6,7-Dimethyl-8-(D-ribityl)lumazine => Riboflavin. 2 6,7-Dimethyl-8-(D-ribityl)lumazine <=> Riboflavin + 5-Amino-6-(1-D-ribitylamino)uracil (R00066, EC 2.5.1.9). Catalysed by riboflavin synthase: LN652_03505.
8) Riboflavin => FMN. ATP + Riboflavin <=> ADP + FMN (R00549, EC 2.7.1.26). Catalysed by riboflavin kinase / FMN adenylyltransferase: LN652_05525.
9) FMN => FAD. ATP + FMN <=> Diphosphate + FAD (R00161, EC 2.7.7.2). Catalysed by riboflavin kinase / FMN adenylyltransferase: LN652_05525.

[De novo pyrimidine biosynthesis, glutamine (+ PRPP) => UMP (module M00051, partly present)]
1) L-Glutamine => Carbamoyl phosphate. 2 ATP + L-Glutamine + HCO3- + H2O <=> 2 ADP + Orthophosphate + L-Glutamate + Carbamoyl phosphate (R00575, EC 6.3.5.5). Catalysed by carbamoyl-phosphate synthase large subunit: carB (LN652_01685); carbamoyl-phosphate synthase small subunit: carA (LN652_01680).
2) Carbamoyl phosphate => N-Carbamoyl-L-aspartate. Carbamoyl phosphate + L-Aspartate <=> Orthophosphate + N-Carbamoyl-L-aspartate (R01397, EC 2.1.3.2). Catalysed by aspartate carbamoyltransferase catalytic subunit: LN652_01645.
3) N-Carbamoyl-L-aspartate => (S)-Dihydroorotate. (S)-Dihydroorotate + H2O <=> N-Carbamoyl-L-aspartate (R01993, EC 3.5.2.3). Catalysed by dihydroorotase: LN652_01650.
4) (S)-Dihydroorotate => Orotate. (S)-Dihydroorotate + Quinone <=> Orotate + Hydroquinone (R01868, EC 1.3.5.2). Catalysed by dihydroorotate dehydrogenase: LN652_01690. Alternatively: (S)-Dihydroorotate + NAD+ <=> Orotate + H+ + NADH (R01869, EC 1.3.1.14). Catalysed by dihydroorotate dehydrogenase electron transfer subunit: LN652_01695; dihydroorotate dehydrogenase (NAD+) catalytic subunit: LN652_01700.
5) Orotate + 5-Phospho-alpha-D-ribose 1-diphosphate => Orotidine 5'-phosphate. Orotidine 5'-phosphate + Diphosphate <=> Orotate + 5-Phospho-alpha-D-ribose 1-diphosphate (R01870, EC 2.4.2.10). Catalysed by orotate phosphoribosyltransferase: pyrE (LN652_11175).
6) Orotidine 5'-phosphate => UMP. Orotidine 5'-phosphate <=> UMP + CO2 (R00965, EC 4.1.1.23). Catalysed by orotidine-5'-phosphate decarboxylase: pyrF (LN652_01705).

[Menaquinone biosynthesis, chorismate (+ polyprenyl-PP) => menaquinol (module M00116, partly present)]
1) Chorismate <=> Isochorismate (R01717, EC 5.4.4.2). Catalysed by menaquinone-specific isochorismate synthase: LN652_16120.
2) Isochorismate => 2-Succinyl-5-enolpyruvyl-6-hydroxy-3-cyclohexene-1-carboxylate. Isochorismate + 2-Oxoglutarate <=> 2-Succinyl-5-enolpyruvyl-6-hydroxy-3-cyclohexene-1-carboxylate + CO2 (R08165, EC 2.2.1.9). Catalysed by 2-succinyl-5-enolpyruvyl-6-hydroxy-3-cyclohexene-1-carboxylate synthase: menD (LN652_16105).
3) 2-Succinyl-5-enolpyruvyl-6-hydroxy-3-cyclohexene-1-carboxylate => (1R,6R)-6-Hydroxy-2-succinylcyclohexa-2,4-diene-1-carboxylate. Reaction R08166. No gene is listed for this step.
4) (1R,6R)-6-Hydroxy-2-succinylcyclohexa-2,4-diene-1-carboxylate => 2-Succinylbenzoate. 2-Succinylbenzoate + H2O <=> (1R,6R)-6-Hydroxy-2-succinylcyclohexa-2,4-diene-1-carboxylate (R04031, EC 4.2.1.113). Catalysed by o-succinylbenzoate synthase: LN652_16100.
5) 2-Succinylbenzoate => 2-Succinylbenzoyl-CoA. ATP + 2-Succinylbenzoate + CoA <=> AMP + Diphosphate + 2-Succinylbenzoyl-CoA (R04030, EC 6.2.1.26). Catalysed by o-succinylbenzoate---CoA ligase: LN652_16095.
6) 2-Succinylbenzoyl-CoA => 1,4-Dihydroxy-2-naphthoyl-CoA. 2-Succinylbenzoyl-CoA <=> 1,4-Dihydroxy-2-naphthoyl-CoA + H2O (R07263, EC 4.1.3.36). Catalysed by naphthoate synthase: LN652_14045.
7) 1,4-Dihydroxy-2-naphthoyl-CoA => 1,4-Dihydroxy-2-naphthoate. Reaction R07262. No gene is listed for this step.
8) 1,4-Dihydroxy-2-naphthoate + all-trans-Polyprenyl diphosphate => Demethylmenaquinol. all-trans-Polyprenyl diphosphate + 1,4-Dihydroxy-2-naphthoate <=> Demethylmenaquinol + Diphosphate + CO2 (R10757, EC 2.5.1.74). Catalysed by 1,4-dihydroxy-2-naphthoate polyprenyltransferase: LN652_16065.
9) Demethylmenaquinol => Menaquinol. Demethylmenaquinol + S-Adenosyl-L-methionine <=> Menaquinol + S-Adenosyl-L-homocysteine (R09736, EC 2.1.1.163). Catalysed by demethylmenaquinone methyltransferase / 2-methoxy-6-polyprenyl-1,4-benzoquinol methylase: LN652_16145.

[Cobalamin biosynthesis, cobyrinate a,c-diamide => cobalamin (module M00122, partly present)]
1) Cob(II)yrinate a,c diamide => Adenosyl cobyrinate a,c diamide. 2 ATP + 2 Cob(II)yrinate a,c diamide + [Reduced NADPH---hemoprotein reductase] <=> 2 Triphosphate + 2 Adenosyl cobyrinate a,c diamide + [Oxidized NADPH---hemoprotein reductase] (R12184, EC 2.5.1.17). Catalysed by cob(I)alamin adenosyltransferase: LN652_20090.
2) Adenosyl cobyrinate a,c diamide => Adenosyl cobyrinate hexaamide. Reaction R05225. No gene is listed for this step.
3) Adenosyl cobyrinate hexaamide => Adenosyl cobinamide. Reaction R07302. No gene is listed for this step.
4) Adenosyl cobinamide => Adenosyl cobinamide phosphate. Adenosyl cobinamide + ATP <=> Adenosyl cobinamide phosphate + ADP (R05221, EC 2.7.1.156). Catalysed by adenosylcobinamide kinase / adenosylcobinamide-phosphate guanylyltransferase: cobU (LN652_21390). Alternatively: Adenosyl cobinamide + GTP <=> Adenosyl cobinamide phosphate + GDP (R06558, EC 2.7.1.156). Catalysed by adenosylcobinamide kinase / adenosylcobinamide-phosphate guanylyltransferase: cobU.
5) Adenosyl cobinamide phosphate => Adenosine-GDP-cobinamide. Adenosyl cobinamide phosphate + GTP <=> Adenosine-GDP-cobinamide + Diphosphate (R05222, EC 2.7.7.62). Catalysed by adenosylcobinamide kinase / adenosylcobinamide-phosphate guanylyltransferase: cobU.
6) New starting compound: Dimethylbenzimidazole => N1-(5-Phospho-alpha-D-ribosyl)-5,6-dimethylbenzimidazole. Nicotinate D-ribonucleotide + Dimethylbenzimidazole <=> Nicotinate + N1-(5-Phospho-alpha-D-ribosyl)-5,6-dimethylbenzimidazole + H+ (R04148, EC 2.4.2.21). Catalysed by nicotinate-nucleotide--dimethylbenzimidazole phosphoribosyltransferase: cobT (LN652_21400).
7) N1-(5-Phospho-alpha-D-ribosyl)-5,6-dimethylbenzimidazole => alpha-Ribazole. Reaction R04594. No gene is listed for this step.
8) Adenosine-GDP-cobinamide + alpha-Ribazole => Cobamide coenzyme. Cobamide coenzyme + GMP <=> Adenosine-GDP-cobinamide + alpha-Ribazole (R05223, EC 2.7.8.26). Catalysed by adenosylcobinamide-GDP ribazoletransferase: LN652_21395.

[NAD biosynthesis, tryptophan => quinolinate => NAD (module M00912, partly present)]
1) L-Tryptophan => L-Formylkynurenine. L-Tryptophan + Oxygen <=> L-Formylkynurenine (R00678, EC 1.13.11.11). Catalysed by tryptophan 2,3-dioxygenase: kynA (LN652_04240).
2) L-Formylkynurenine => L-Kynurenine. Reaction R01959. No gene is listed for this step.
3) L-Kynurenine => 3-Hydroxy-L-kynurenine. Reaction R01960. No gene is listed for this step.
4) 3-Hydroxy-L-kynurenine => 3-Hydroxyanthranilate. 3-Hydroxy-L-kynurenine + H2O <=> 3-Hydroxyanthranilate + L-Alanine (R02668, EC 3.7.1.3). Catalysed by kynureninase: LN652_06480.
5) 3-Hydroxyanthranilate => 2-Amino-3-carboxymuconate semialdehyde. Reaction R02665. No gene is listed for this step.
6) 2-Amino-3-carboxymuconate semialdehyde => Quinolinate. Quinolinate + H2O <=> 2-Amino-3-carboxymuconate semialdehyde (R04293). Non-enzymatic.
7) Quinolinate => Nicotinate D-ribonucleotide. Reaction R03348 (nadC), as in step 3 of module M00115.
8) Nicotinate D-ribonucleotide => Deamino-NAD+. Reaction R03005 (nadD), as in step 4 of module M00115.
9) Deamino-NAD+ => NAD+. Reaction R00257 (LN652_21240), as in step 5 of module M00115.

[Molybdenum cofactor biosynthesis, GTP => molybdenum cofactor (module M00880, partly present)]
1) GTP => (8S)-3',8-Cyclo-7,8-dihydroguanosine 5'-triphosphate. GTP + S-Adenosyl-L-methionine + Reduced acceptor <=> (8S)-3',8-Cyclo-7,8-dihydroguanosine 5'-triphosphate + 5'-Deoxyadenosine + L-Methionine + Acceptor (R09394, EC 4.1.99.22). Catalysed by GTP 3',8-cyclase: moaA (LN652_03805).
2) (8S)-3',8-Cyclo-7,8-dihydroguanosine 5'-triphosphate => Precursor Z. (8S)-3',8-Cyclo-7,8-dihydroguanosine 5'-triphosphate + H2O <=> Precursor Z + Diphosphate (R11372, EC 4.6.1.17). Catalysed by cyclic pyranopterin monophosphate synthase: moaC (LN652_10000).
3) Precursor Z => Molybdopterin. Precursor Z + 2 Thiocarboxy-[sulfur-carrier protein] <=> Molybdopterin + 2 Sulfur-carrier protein (R09395, EC 2.8.1.12). Catalysed by molybdopterin synthase catalytic subunit: LN652_19435.
4) Molybdopterin => Adenylated molybdopterin. Reaction R09726. No gene is listed for this step.
5) Adenylated molybdopterin => Molybdoenzyme molybdenum cofactor. Adenylated molybdopterin + Molybdate <=> Molybdoenzyme molybdenum cofactor + AMP + H2O (R09735, EC 2.10.1.1). Catalysed by molybdopterin molybdotransferase: LN652_10005.

[Further reactions]
  Malonyl-[acp] methyl ester => 3-Ketoglutaryl-[acp] methyl ester. Malonyl-[acp] methyl ester + Malonyl-[acyl-carrier protein] <=> 3-Ketoglutaryl-[acp] methyl ester + CO2 + Acyl-carrier protein (R10115, EC 2.3.1.179). Catalysed by 3-oxoacyl-[acyl-carrier-protein] synthase II: fabF (LN652_20870).
  3-Ketoglutaryl-[acp] methyl ester => 3-Hydroxyglutaryl-[acp] methyl ester. 3-Ketoglutaryl-[acp] methyl ester + NADPH + H+ <=> 3-Hydroxyglutaryl-[acp] methyl ester + NADP+ (R10116, EC 1.1.1.100). Catalysed by 3-oxoacyl-[acyl-carrier protein] reductase: LN652_01625, fabG (LN652_03780), LN652_03815, fabG (LN652_07460), LN652_15075, LN652_20265.
  Glutaryl-[acp] methyl ester => 3-Ketopimeloyl-[acp] methyl ester. Glutaryl-[acp] methyl ester + Malonyl-[acyl-carrier protein] <=> 3-Ketopimeloyl-[acp] methyl ester + CO2 + Acyl-carrier protein (R10119, EC 2.3.1.179). Catalysed by 3-oxoacyl-[acyl-carrier-protein] synthase II: fabF.
  3-Ketopimeloyl-[acp] methyl ester => 3-Hydroxypimeloyl-[acp] methyl ester. 3-Ketopimeloyl-[acp] methyl ester + NADPH + H+ <=> 3-Hydroxypimeloyl-[acp] methyl ester + NADP+ (R10120, EC 1.1.1.100). Catalysed by 3-oxoacyl-[acyl-carrier protein] reductase: LN652_01625, fabG, LN652_03815, LN652_15075, LN652_20265.
  Thiamin monophosphate => Thiamin diphosphate. ATP + Thiamin monophosphate <=> ADP + Thiamin diphosphate (R00617, EC 2.7.4.16). Catalysed by thiamine-monophosphate kinase: LN652_06010.
  2-Methoxy-6-all-trans-polyprenyl-1,4-benzoquinol => 5-Methoxy-2-methyl-3-(all-trans-polyprenyl)benzene-1,4-diol. S-Adenosyl-L-methionine + 2-Methoxy-6-all-trans-polyprenyl-1,4-benzoquinol <=> S-Adenosyl-L-homocysteine + 5-Methoxy-2-methyl-3-(all-trans-polyprenyl)benzene-1,4-diol (R09737, EC 2.1.1.201). Catalysed by demethylmenaquinone methyltransferase / 2-methoxy-6-polyprenyl-1,4-benzoquinol methylase: LN652_16145.
  D-Glucose 1-phosphate => UDP-glucose. UTP + D-Glucose 1-phosphate <=> Diphosphate + UDP-glucose (R00289, EC 2.7.7.9). Catalysed by UTP--glucose-1-phosphate uridylyltransferase: LN652_10010.
  UDP-glucose => UDP-glucuronate. UDP-glucose + H2O + 2 NAD+ <=> UDP-glucuronate + 2 NADH + 2 H+ (R00286, EC 1.1.1.22). Catalysed by UDPglucose 6-dehydrogenase: LN652_12305.
  2-Oxo-3-hydroxy-4-phosphobutanoate <=> O-Phospho-4-hydroxy-L-threonine. O-Phospho-4-hydroxy-L-threonine + 2-Oxoglutarate <=> 2-Oxo-3-hydroxy-4-phosphobutanoate + L-Glutamate (R05085, EC 2.6.1.52). Catalysed by phosphoserine aminotransferase: serC (LN652_10160).
  Pyridoxine phosphate => Pyridoxal phosphate. Pyridoxine phosphate + Oxygen <=> Hydrogen peroxide + Pyridoxal phosphate (R00278, EC 1.4.3.5). Catalysed by pyridoxamine 5'-phosphate oxidase: pdxH (LN652_10130).
  (2S)-2-Phospholactate => (2S)-Lactyl-2-diphospho-5'-guanosine. (2S)-2-Phospholactate + GTP <=> (2S)-Lactyl-2-diphospho-5'-guanosine + Diphosphate (R09397, EC 2.7.7.68). Catalysed by 2-phospho-L-lactate/phosphoenolpyruvate guanylyltransferase: cofC (LN652_06045), LN652_12925.
  (2S)-Lactyl-2-diphospho-5'-guanosine + 7,8-Didemethyl-8-hydroxy-5-deazariboflavin => Coenzyme F420-0. 7,8-Didemethyl-8-hydroxy-5-deazariboflavin + (2S)-Lactyl-2-diphospho-5'-guanosine <=> Coenzyme F420-0 + GMP (R09398, EC 2.7.8.28). Catalysed by LPPG:FO 2-phospho-L-lactate transferase: cofD (LN652_18835).
  6-Amino-6-deoxyfutalosine => Futalosine. 6-Amino-6-deoxyfutalosine + H2O <=> Futalosine + Ammonia (R10695, EC 3.5.4.40). Catalysed by aminodeoxyfutalosine deaminase: LN652_07155.
  (2R)-O-Phospho-3-sulfolactate => (2R)-3-Sulfolactate. (2R)-O-Phospho-3-sulfolactate + H2O <=> (2R)-3-Sulfolactate + Orthophosphate (R05789, EC 3.1.3.71). Catalysed by 2-phosphosulfolactate phosphatase: LN652_13430.
  3-Aminopropanal => beta-Alanine. 3-Aminopropanal + NAD+ + H2O <=> beta-Alanine + NADH + H+ (R00904, EC 1.2.1.3). Catalysed by aldehyde dehydrogenase (NAD+): LN652_15580, LN652_18330.
  D-Ribose 5-phosphate + D-Glyceraldehyde 3-phosphate + L-Glutamine => Pyridoxal phosphate. D-Ribose 5-phosphate + D-Glyceraldehyde 3-phosphate + L-Glutamine <=> Pyridoxal phosphate + L-Glutamate + 3 H2O + Orthophosphate (R10089, EC 4.3.3.6). Catalysed by pyridoxal 5'-phosphate synthase pdxS subunit: pdxS (LN652_04595); pyridoxal 5'-phosphate synthase pdxT subunit: pdxT (LN652_04590).
  Chorismate => 4-Amino-4-deoxychorismate. Chorismate + L-Glutamine <=> 4-Amino-4-deoxychorismate + L-Glutamate (R01716, EC 2.6.1.85). Catalysed by para-aminobenzoate synthetase component I: LN652_11935.
  Heme => Heme O. Heme + H2O + trans,trans-Farnesyl diphosphate <=> Heme O + Diphosphate (R07411, EC 2.5.1.141). Catalysed by heme o synthase: LN652_03995.
  Heme O => Heme A. Heme O + H2O + 2 Acceptor <=> Heme A + 2 Reduced acceptor (R07412, EC 1.17.99.9). Catalysed by heme a synthase: LN652_03965.
  GTP => 7,8-Dihydroneopterin 3'-triphosphate. GTP + H2O <=> 7,8-Dihydroneopterin 3'-triphosphate + Formate (R00424, EC 3.5.4.16). Catalysed by GTP cyclohydrolase IA: folE.
  NAD+ => NADP+. ATP + NAD+ <=> ADP + NADP+ (R00104, EC 2.7.1.23). Catalysed by NAD+ kinase: LN652_03280.
  Dihydrofolate <=> Folate. Dihydrofolate + NAD+ <=> Folate + NADH + H+ (R02235, EC 1.5.1.3). Catalysed by dihydrofolate reductase: LN652_00545.
  Folate => Tetrahydrofolate. Tetrahydrofolate + 2 NAD+ <=> Folate + 2 NADH + 2 H+ (R00937, EC 1.5.1.3). Catalysed by dihydrofolate reductase: LN652_00545.
  Tetrahydrofolate <=> THF-L-glutamate. ATP + Tetrahydrofolate + L-Glutamate <=> ADP + Orthophosphate + THF-L-glutamate (R00942, EC 6.3.2.17). Catalysed by dihydrofolate synthase / folylpolyglutamate synthase: LN652_06895.
  Folate => Tetrahydrofolate. Tetrahydrofolate + 2 NADP+ <=> Folate + 2 NADPH + 2 H+ (R00940, EC 1.5.1.3). Catalysed by dihydrofolate reductase: LN652_00545.
  Dihydrofolate <=> Folate. Dihydrofolate + NADP+ <=> Folate + NADPH + H+ (R02236, EC 1.5.1.3). Catalysed by dihydrofolate reductase: LN652_00545.
  Enzyme N6-(dihydrolipoyl)lysine <=> Enzyme N6-(lipoyl)lysine. Enzyme N6-(dihydrolipoyl)lysine + NAD+ <=> Enzyme N6-(lipoyl)lysine + NADH + H+ (R07618, EC 1.8.1.4). Catalysed by dihydrolipoyl dehydrogenase: lpdA (LN652_00505), lpdA (LN652_18440).
  Pyridoxal <=> Pyridoxal phosphate. ATP + Pyridoxal <=> ADP + Pyridoxal phosphate (R00174, EC 2.7.1.35). Catalysed by pyridoxine kinase: pdxY (LN652_16900).
  L-Methionine => S-Adenosyl-L-methionine. Orthophosphate + Diphosphate + S-Adenosyl-L-methionine <=> ATP + L-Methionine + H2O (R00177, EC 2.5.1.6). Catalysed by S-adenosylmethionine synthetase: metK (LN652_01735).
  Nicotinamide => Nicotinate. Nicotinamide + H2O <=> Nicotinate + Ammonia (R01268, EC 3.5.1.19). Catalysed by nicotinamidase/pyrazinamidase: LN652_07340.
  Nicotinate => Nicotinate D-ribonucleotide. Nicotinate D-ribonucleotide + Diphosphate + ADP + Orthophosphate <=> Nicotinate + 5-Phospho-alpha-D-ribose 1-diphosphate + ATP + H2O + H+ (R01724, EC 6.3.4.21). Catalysed by nicotinate phosphoribosyltransferase: LN652_07335.
  Cob(I)alamin => Cobamide coenzyme. ATP + Cob(I)alamin <=> Triphosphate + Cobamide coenzyme (R01492, EC 2.5.1.17). Catalysed by cob(I)alamin adenosyltransferase: LN652_20090.
  Pyridoxine <=> Pyridoxine phosphate. ATP + Pyridoxine <=> ADP + Pyridoxine phosphate (R01909, EC 2.7.1.35). Catalysed by pyridoxine kinase: pdxY.
  3-(4-Hydroxyphenyl)pyruvate => Homogentisate. 3-(4-Hydroxyphenyl)pyruvate + Oxygen <=> Homogentisate + CO2 (R02521, EC 1.13.11.27). Catalysed by 4-hydroxyphenylpyruvate dioxygenase: hppD (LN652_07390).
  L-Cysteine => [Enzyme]-S-sulfanylcysteine. [Enzyme]-cysteine + L-Cysteine <=> [Enzyme]-S-sulfanylcysteine + L-Alanine (R07460, EC 2.8.1.7). Catalysed by cysteine desulfurase: LN652_05330, LN652_06655, LN652_09635.
  7,8-Dihydrobiopterin => Tetrahydrobiopterin. Tetrahydrobiopterin + NADP+ <=> 7,8-Dihydrobiopterin + NADPH + H+ (R11765, EC 1.5.1.3). Catalysed by dihydrofolate reductase: LN652_00545.
  THF-polyglutamate <=> THF-polyglutamate. ATP + THF-polyglutamate(n) + L-Glutamate <=> ADP + Orthophosphate + THF-polyglutamate(n+1) (R04241, EC 6.3.2.17). Catalysed by dihydrofolate synthase / folylpolyglutamate synthase: LN652_06895.

[Modules complete in this genome]
  Tetrahydrofolate biosynthesis, GTP => THF (M00126)
  Adenine ribonucleotide biosynthesis, IMP => ADP,ATP (M00049)
  Pyrimidine ribonucleotide biosynthesis, UMP => UDP/UTP,CDP/CTP (M00052)
  C1-unit interconversion, prokaryotes (M00140)
  NAD biosynthesis, aspartate => quinolinate => NAD (M00115)
  Pantothenate biosynthesis, valine/L-aspartate => pantothenate (M00119)
  Coenzyme A biosynthesis, pantothenate => CoA (M00120)
  Siroheme biosynthesis, glutamyl-tRNA => siroheme (M00846)
  Lipoic acid biosynthesis, plants and bacteria, octanoyl-ACP => dihydrolipoyl-E2/H (M00881)
  Heme biosynthesis, bacteria, glutamyl-tRNA => coproporphyrin III => heme (M00926)
  Pyridoxal phosphate biosynthesis, R5P + glyceraldehyde-3P + glutamine => pyridoxal-P (M00916)
